One subsystem of 997890.6 (emmamglass/ProbioticsAndWomensHealth), a genome-scale metabolic model of Bacteroides uniformis CL03T12C37: 42 reactions and 23 genes.
The model file names no subsystems; reactions are grouped by the subsystem or pathway that their identifiers have in BiGG, VMH, KEGG or MetaCyc, so a group may be only a fragment of its pathway.
Identifiers like bun:Bun01g_15920 are KEGG genes, often of other species, which seem to stand in for this genome's matching genes.

1. C-acyltransferase(decarboxylating, oxoacyl- and enoyl-reducing), EC 1.3.1.9, 2.3.1.86
   Myristoyl-ACP + NAD ⇌ (2E)-Tetradecenoyl-[acp] + NADH + 2 H+  (cytosol)
   Genes: bun:Bun01g_15920 or bun:Bun01g_30510 or stk:STP_0206

2. C-acyltransferase(decarboxylating, oxoacyl- and enoyl-reducing and, EC 1.3.1.10, 2.3.1.85
   NADP + Myristoyl-ACP ⇌ NADPH + 2 H+ + (2E)-Tetradecenoyl-[acp]  (cytosol)
   Genes: bun:Bun01g_15920

3. Fatty-Acid Synthase, EC 2.3.1.85, 2.3.1.86, 4.2.1.59
   HMA ⇌ H2O + (2E)-Tetradecenoyl-[acp]  (cytosol)
   Genes: bun:Bun01g_16620

4. (3R)-3-Hydroxypalmitoyl-[acyl-carrier-protein]:NADP+ oxidoreductase, EC 1.1.1.100, 2.3.1.85, 2.3.1.86
   R-3-hydroxypalmitoyl-acyl-carrierprotein- + NADP + 2 H+ ⇌ 3-oxohexadecanoyl-acp + NADPH  (cytosol)
   Genes: mpz:Marpi_0090 or bun:Bun01g_12090 or mtt:Ftrac_3635 or enf:AKI40_1976 or bdh:GV66_11465 or tap:GZ22_16885

5. 3-oxoacyl-[acyl-carrier-protein] synthase, EC 2.3.1.179, 2.3.1.180, 2.3.1.41
   Myristoyl-ACP + Malonyl-acyl-carrierprotein- ⇌ CO2 + 3-oxohexadecanoyl-acp + ACP  (cytosol)
   Genes: bun:Bun01g_09700

6. Fatty-Acyl-Acp Hydrolase (N-C8:0), EC 3.1.2.-, 3.1.2.14
   H2O + Octanoyl-ACP ⇌ octanoate + H+ + ACP  (cytosol)
   Genes: bun:Bun01g_37750

7. Fatty-Acyl-Acp Hydrolase (N-C10:0), EC 3.1.2.-, 3.1.2.14
   H2O + Decanoyl-ACP ⇌ Decanoate + H+ + ACP  (cytosol)
   Genes: bun:Bun01g_37750

8. 3.1.2.21-RXN, EC 3.1.2.14
   H2O + Dodecanoyl-ACP ⇌ ddca + H+ + ACP  (cytosol)
   Genes: bun:Bun01g_37750

9. 3-oxo-hexanoyl-[acyl-carrier protein] synthase, EC 2.3.1.179, 2.3.1.180, 2.3.1.41
   Malonyl-acyl-carrierprotein- + Butyryl-ACP ⇌ CO2 + 3-Oxohexanoyl-[acp] + ACP  (cytosol)
   Genes: bun:Bun01g_09700

10. 3-Hydroxyhexanoyl-[Acyl-Carrier Protein] Reductase, EC 1.1.1.100, 2.3.1.85, 2.3.1.86
   D-3-Hydroxyhexanoyl-[acp] + NADP ⇌ 3-Oxohexanoyl-[acp] + NADPH  (cytosol)
   Genes: mpz:Marpi_0090 or bun:Bun01g_12090 or mtt:Ftrac_3635 or enf:AKI40_1976 or bdh:GV66_11465 or tap:GZ22_16885

11. 3-oxo-decanoyl-[acyl-carrier protein] synthase, EC 2.3.1.179, 2.3.1.180, 2.3.1.41
   Octanoyl-ACP + Malonyl-acyl-carrierprotein- ⇌ CO2 + 3-oxodecanoyl-acp + ACP  (cytosol)
   Genes: bun:Bun01g_09700

12. (3R)-3-Hydroxydecanoyl-[acyl-carrier-protein]:NADP+ oxidoreductase, EC 1.1.1.100, 2.3.1.85, 2.3.1.86
   (R)-3-Hydroxydecanoyl-[acyl-carrier protein] + NADP ⇌ 3-oxodecanoyl-acp + NADPH + H+  (cytosol)
   Genes: mpz:Marpi_0090 or bun:Bun01g_12090 or mtt:Ftrac_3635 or enf:AKI40_1976 or bdh:GV66_11465 or tap:GZ22_16885

13. Beta-Ketoacyl-Acp Synthetase, EC 2.3.1.179, 2.3.1.180, 2.3.1.41
   Dodecanoyl-ACP + Malonyl-acyl-carrierprotein- ⇌ CO2 + 3-oxotetradecanoyl-acp + ACP  (cytosol)
   Genes: bun:Bun01g_09700

14. 3-Oxo-Meristoyl-[Acyl-Carrier Protein] Reductase, EC 1.1.1.100, 2.3.1.85, 2.3.1.86
   HMA + NADP ⇌ 3-oxotetradecanoyl-acp + NADPH  (cytosol)
   Genes: mpz:Marpi_0090 or bun:Bun01g_12090 or mtt:Ftrac_3635 or enf:AKI40_1976 or bdh:GV66_11465 or tap:GZ22_16885

15. 3-oxo-octanoyl-[acyl-carrier protein] synthase, EC 2.3.1.179, 2.3.1.180, 2.3.1.41
   H+ + Hexanoyl-ACP + Malonyl-acyl-carrierprotein- ⇌ CO2 + 3-oxooctanoyl-acp + ACP  (cytosol)
   Genes: bun:Bun01g_09700

16. (3R)-3-Hydroxyoctanoyl-[acyl-carrier-protein]:NADP+ oxidoreductase, EC 1.1.1.100, 2.3.1.85, 2.3.1.86
   (R)-3-Hydroxyoctanoyl-[acyl-carrier protein] + NADP ⇌ 3-oxooctanoyl-acp + NADPH + H+  (cytosol)
   Genes: mpz:Marpi_0090 or bun:Bun01g_12090 or mtt:Ftrac_3635 or enf:AKI40_1976 or bdh:GV66_11465 or tap:GZ22_16885

17. Acetoacetyl-[Acyl-Carrier Protein] Synthase, EC 2.3.1.179, 2.3.1.180, 2.3.1.41
   Acetyl-ACP + Malonyl-acyl-carrierprotein- ⇌ CO2 + Acetoacetyl-ACP + ACP  (cytosol)
   Genes: bun:Bun01g_09700

18. (3R)-3-Hydroxybutanoyl-[acyl-carrier protein]:NADP+ oxidoreductase, EC 1.1.1.100, 2.3.1.85, 2.3.1.86
   (R)-3-Hydroxybutanoyl-[acyl-carrier protein] + NADP ⇌ Acetoacetyl-ACP + NADPH  (cytosol)
   Genes: mpz:Marpi_0090 or bun:Bun01g_12090 or mtt:Ftrac_3635 or enf:AKI40_1976 or bdh:GV66_11465 or tap:GZ22_16885

19. 3-oxo-dodecanoyl-[acyl-carrier protein] synthase, EC 2.3.1.179, 2.3.1.180, 2.3.1.41
   Decanoyl-ACP + Malonyl-acyl-carrierprotein- ⇌ CO2 + 3-oxododecanoyl-acp + ACP  (cytosol)
   Genes: bun:Bun01g_09700

20. 3-Oxo-Dodecanoyl-[Acyl-Carrier Protein] Reductase, EC 1.1.1.100, 2.3.1.85, 2.3.1.86
   D-3-Hydroxydodecanoyl-[acp] + NADP ⇌ 3-oxododecanoyl-acp + NADPH  (cytosol)
   Genes: mpz:Marpi_0090 or bun:Bun01g_12090 or mtt:Ftrac_3635 or enf:AKI40_1976 or bdh:GV66_11465 or tap:GZ22_16885

21. 3-Oxoacyl-[Acyl-Carrier-Protein] Synthase Homolog, EC 2.3.1.-, 2.3.1.179, 2.3.1.41
   H+ + hexadecanoyl-acp + Malonyl-acyl-carrierprotein- ⇌ 3-Oxostearoyl-[acp] + CO2 + ACP  (cytosol)
   Genes: bun:Bun01g_09700

22. FabD, EC 2.3.1.39, 2.3.1.85, 2.3.1.86
   H+ + Malonyl-CoA + ACP ⇌ CoA + Malonyl-acyl-carrierprotein-  (cytosol)
   Genes: bun:Bun01g_27360

23. ACCOACr, EC 6.4.1.2
   ATP + Acetyl-CoA + H2CO3 → Malonyl-CoA + ADP + Phosphate + H+  (cytosol)
   Genes: bun:Bun01g_25630

24. Acyl-Coenzyme A Ligase, EC 6.2.1.3
   Palmitate + ATP + CoA → Palmitoyl-CoA + PPi + AMP + H+  (cytosol)
   Genes: cdy:F3K33_18190 or aft:BBF96_00915 or bun:Bun01g_00100 or bun:Bun01g_23340 or bun:Bun01g_28650 or cbe:Cbei_0254 or bli:BL01325 or bun:Bun01g_04280 or bgm:CAL15_20670

25. Fatty-Acid Synthase, EC 2.3.1.85, 2.3.1.86, 4.2.1.58
   (R)-3-Hydroxyoctanoyl-[acyl-carrier protein] ⇌ H2O + (2E)-Octenoyl-[acp]  (cytosol)
   Genes: bun:Bun01g_16620

26. Enoyl-[Acyl-Carrier-Protein] Reductase (Nadph) (N-C8:0), EC 1.3.1.10, 1.3.1.39, 2.3.1.85
   (2E)-Octenoyl-[acp] + NADPH + H+ ⇌ Octanoyl-ACP + NADP  (cytosol)
   Genes: bun:Bun01g_15920

27. Trans Oct-2-Enoyl-[Acp] Reductase, EC 1.3.1.9, 2.3.1.86
   NAD + Octanoyl-ACP ⇌ NADH + H+ + (2E)-Octenoyl-[acp]  (cytosol)
   Genes: bun:Bun01g_15920 or bun:Bun01g_30510 or stk:STP_0206

28. Fatty-Acid Synthase, EC 2.3.1.85, 2.3.1.86, 4.2.1.58
   D-3-Hydroxyhexanoyl-[acp] ⇌ H2O + (2E)-Hexenoyl-[acp]  (cytosol)
   Genes: bun:Bun01g_16620

29. Enoyl-[Acyl-Carrier-Protein] Reductase (Nadph) (N-C6:0), EC 1.3.1.10, 1.3.1.39, 2.3.1.85
   (2E)-Hexenoyl-[acp] + NADPH + H+ ⇌ Hexanoyl-ACP + NADP  (cytosol)
   Genes: bun:Bun01g_15920

30. Trans Hex-2-Enoyl-[Acp]-Reductase, EC 1.3.1.9, 2.3.1.86
   NAD + Hexanoyl-ACP ⇌ NADH + H+ + (2E)-Hexenoyl-[acp]  (cytosol)
   Genes: bun:Bun01g_15920 or bun:Bun01g_30510 or stk:STP_0206

31. Fatty-Acid Synthase, EC 2.3.1.85, 2.3.1.86, 4.2.1.58
   (R)-3-Hydroxydecanoyl-[acyl-carrier protein] ⇌ H2O + H+ + (2E)-Decenoyl-[acp]  (cytosol)
   Genes: bun:Bun01g_16620

32. 2enoyl-acp reductase (c10:0), EC 1.3.1.9, 2.3.1.86
   Decanoyl-ACP + NAD ⇌ (2E)-Decenoyl-[acp] + NADH + 2 H+  (cytosol)
   Genes: bun:Bun01g_15920 or bun:Bun01g_30510 or stk:STP_0206

33. Enoyl-[Acyl-Carrier-Protein] Reductase (Nadph) (N-C10:0), EC 1.3.1.10, 2.3.1.85
   NADPH + 2 H+ + (2E)-Decenoyl-[acp] ⇌ NADP + Decanoyl-ACP  (cytosol)
   Genes: bun:Bun01g_15920

34. Crotonoyl-[Acyl-Carrier-Protein] Hydratase, EC 4.2.1.58
   (R)-3-Hydroxybutanoyl-[acyl-carrier protein] ⇌ H2O + But-2-enoyl-[acyl-carrier protein]  (cytosol)
   Genes: bun:Bun01g_16620

35. 2enoyl-acp reductase (c4:0), EC 1.3.1.9, 2.3.1.86
   Butyryl-ACP + NAD ⇌ But-2-enoyl-[acyl-carrier protein] + NADH + 2 H+  (cytosol)
   Genes: bun:Bun01g_15920 or bun:Bun01g_30510 or stk:STP_0206

36. Enoyl-[Acyl-Carrier-Protein] Reductase (Nadph) (N-C4:0), EC 1.3.1.10
   NADPH + 2 H+ + But-2-enoyl-[acyl-carrier protein] ⇌ NADP + Butyryl-ACP  (cytosol)
   Genes: bun:Bun01g_15920

37. Fatty-Acid Synthase, EC 2.3.1.85, 2.3.1.86, 4.2.1.58
   D-3-Hydroxydodecanoyl-[acp] ⇌ H2O + (2E)-Dodecenoyl-[acp]  (cytosol)
   Genes: bun:Bun01g_16620

38. Trans Dodec-2-Enoyl-[Acp] Reductase, EC 1.3.1.9, 2.3.1.86
   Dodecanoyl-ACP + NAD ⇌ (2E)-Dodecenoyl-[acp] + NADH + 2 H+  (cytosol)
   Genes: bun:Bun01g_15920 or bun:Bun01g_30510 or stk:STP_0206

39. Enoyl-[Acyl-Carrier-Protein] Reductase (Nadph) (N-C12:0), EC 1.3.1.10, 1.3.1.39, 2.3.1.85
   NADPH + 2 H+ + (2E)-Dodecenoyl-[acp] ⇌ NADP + Dodecanoyl-ACP  (cytosol)
   Genes: bun:Bun01g_15920

40. Fatty-Acid Synthase, EC 2.3.1.85, 2.3.1.86, 4.2.1.61
   2 H+ + R-3-hydroxypalmitoyl-acyl-carrierprotein- ⇌ H2O + (2E)-Hexadecenoyl-[acp]  (cytosol)
   Genes: bun:Bun01g_16620

41. Hexadecanoyl-[Acyl-Carrier Protein:Malonyl-Coa, EC 1.3.1.10, 2.3.1.85
   (2E)-Hexadecenoyl-[acp] + NADPH + H+ ⇌ hexadecanoyl-acp + NADP  (cytosol)
   Genes: bun:Bun01g_15920

42. 2enoyl-acp reductase (c16:0), EC 1.3.1.9, 2.3.1.86
   NAD + hexadecanoyl-acp ⇌ NADH + H+ + (2E)-Hexadecenoyl-[acp]  (cytosol)
   Genes: bun:Bun01g_15920 or bun:Bun01g_30510 or stk:STP_0206

Genes: bun:Bun01g_15920, bun:Bun01g_30510, stk:STP_0206, mpz:Marpi_0090, bun:Bun01g_12090, mtt:Ftrac_3635, enf:AKI40_1976, bdh:GV66_11465, tap:GZ22_16885, bun:Bun01g_25630, cdy:F3K33_18190, aft:BBF96_00915, bun:Bun01g_00100, bun:Bun01g_23340, bun:Bun01g_28650, cbe:Cbei_0254, bli:BL01325, bun:Bun01g_04280, bgm:CAL15_20670, bun:Bun01g_37750, bun:Bun01g_09700, bun:Bun01g_16620, bun:Bun01g_27360

Subsystem: Fatty acid biosynthesis